A KEGG organism pathway
Organism: Rhodothermaceae bacterium RA (Prokaryotes > Bacteria > Rhodothermota > unclassified Rhodothermaceae) (part 1 of 7)
Derived from the reference map by orthology, which does not show that the pathway is active here.

Reaction sequence 1:
(1) Acetyl-CoA + Oxaloacetate <=> Citrate. Citrate + CoA <=> Acetyl-CoA + H2O + Oxaloacetate (R00351, EC 2.3.3.1, 2.3.3.5). Catalysed by citrate synthase: AWN76_011245, AWN76_014835.
(2) Citrate <=> Isocitrate. Citrate <=> cis-Aconitate + H2O (R01325, EC 4.2.1.3). Catalysed by aconitate hydratase: AWN76_018190. Then: Isocitrate <=> cis-Aconitate + H2O (R01900, EC 4.2.1.3). Catalysed by aconitate hydratase: AWN76_018190. Alternatively: Citrate <=> Isocitrate (R01324, EC 4.2.1.3). Catalysed by aconitate hydratase: AWN76_018190.
(3) Isocitrate <=> 2-Oxoglutarate. Isocitrate + NADP+ <=> Oxalosuccinate + NADPH + H+ (R01899, EC 1.1.1.42). Catalysed by isocitrate dehydrogenase: AWN76_004770, AWN76_006920. Then: Oxalosuccinate <=> 2-Oxoglutarate + CO2 (R00268, EC 1.1.1.42). Catalysed by isocitrate dehydrogenase: AWN76_004770, AWN76_006920. Alternatively: Isocitrate + NADP+ <=> 2-Oxoglutarate + CO2 + NADPH + H+ (R00267, EC 1.1.1.42). Catalysed by isocitrate dehydrogenase: AWN76_004770, AWN76_006920. Alternatively: Isocitrate + NAD+ <=> 2-Oxoglutarate + CO2 + NADH + H+ (R00709, EC 1.1.1.41). Catalysed by isocitrate dehydrogenase (NAD+): AWN76_006135.
(4) 2-Oxoglutarate + Enzyme N6-(lipoyl)lysine => [Dihydrolipoyllysine-residue succinyltransferase] S-succinyldihydrolipoyllysine. 2-Oxoglutarate + Thiamin diphosphate <=> 3-Carboxy-1-hydroxypropyl-ThPP + CO2 (R00621, EC 1.2.4.2). Catalysed by multifunctional 2-oxoglutarate metabolism enzyme: AWN76_009950. Then: 3-Carboxy-1-hydroxypropyl-ThPP + Enzyme N6-(lipoyl)lysine <=> [Dihydrolipoyllysine-residue succinyltransferase] S-succinyldihydrolipoyllysine + Thiamin diphosphate (R03316, EC 1.2.4.2). Catalysed by multifunctional 2-oxoglutarate metabolism enzyme: AWN76_009950. Alternatively: 2-Oxoglutarate + Enzyme N6-(lipoyl)lysine <=> [Dihydrolipoyllysine-residue succinyltransferase] S-succinyldihydrolipoyllysine + CO2 (R01700, EC 1.2.4.2). Catalysed by multifunctional 2-oxoglutarate metabolism enzyme: AWN76_009950.
(5) [Dihydrolipoyllysine-residue succinyltransferase] S-succinyldihydrolipoyllysine => Succinyl-CoA + Enzyme N6-(dihydrolipoyl)lysine. Succinyl-CoA + Enzyme N6-(dihydrolipoyl)lysine <=> CoA + [Dihydrolipoyllysine-residue succinyltransferase] S-succinyldihydrolipoyllysine (R02570, EC 2.3.1.61). Catalysed by multifunctional 2-oxoglutarate metabolism enzyme: AWN76_009950.
(6) Enzyme N6-(dihydrolipoyl)lysine <=> Enzyme N6-(lipoyl)lysine. Enzyme N6-(dihydrolipoyl)lysine + NAD+ <=> Enzyme N6-(lipoyl)lysine + NADH + H+ (R07618, EC 1.8.1.4). Catalysed by dihydrolipoyl dehydrogenase: AWN76_004595.
  Alternative to steps 4-5: 2-Oxoglutarate <=> Succinyl-CoA. 2 Reduced ferredoxin + Succinyl-CoA + CO2 + 2 H+ <=> 2 Oxidized ferredoxin + 2-Oxoglutarate + CoA (R01197, EC 1.2.7.11, 1.2.7.3). Catalysed by 2-oxoglutarate/2-oxoacid ferredoxin oxidoreductase subunit beta: AWN76_014900.
(7) Succinyl-CoA <=> Succinate. ATP + Succinate + CoA <=> ADP + Orthophosphate + Succinyl-CoA (R00405, EC 6.2.1.5). Catalysed by succinyl-CoA synthetase alpha subunit: AWN76_009515; succinyl-CoA synthetase beta subunit: AWN76_004295.
(8) Succinate <=> Fumarate. Quinone + Succinate <=> Hydroquinone + Fumarate (R02164, EC 1.3.5.1). Catalysed by succinate dehydrogenase flavoprotein subunit: AWN76_011260; succinate dehydrogenase iron-sulfur subunit: AWN76_011265; succinate dehydrogenase cytochrome b subunit: AWN76_011250; succinate dehydrogenase membrane anchor subunit: AWN76_011255.
(9) Fumarate <=> (S)-Malate. (S)-Malate <=> Fumarate + H2O (R01082, EC 4.2.1.2). Catalysed by fumarate hydratase, class II: aspA (AWN76_003860).
(10) (S)-Malate <=> Oxaloacetate. (S)-Malate + NAD+ <=> Oxaloacetate + NADH + H+ (R00342, EC 1.1.1.37). Catalysed by malate dehydrogenase: AWN76_004160.

Reaction sequence 2:
(1) beta-D-Glucose 6-phosphate <=> D-Glucono-1,5-lactone 6-phosphate. beta-D-Glucose 6-phosphate + NADP+ <=> D-Glucono-1,5-lactone 6-phosphate + NADPH + H+ (R02736, EC 1.1.1.363, 1.1.1.49). Catalysed by glucose-6-phosphate 1-dehydrogenase: AWN76_002245. Alternatively: beta-D-Glucose 6-phosphate + NAD+ <=> D-Glucono-1,5-lactone 6-phosphate + NADH + H+ (R10907, EC 1.1.1.363). Catalysed by glucose-6-phosphate 1-dehydrogenase: AWN76_002245.
(2) D-Glucono-1,5-lactone 6-phosphate <=> 6-Phospho-D-gluconate. D-Glucono-1,5-lactone 6-phosphate + H2O <=> 6-Phospho-D-gluconate (R02035, EC 3.1.1.31). Catalysed by 6-phosphogluconolactonase: AWN76_002240.
(3) 6-Phospho-D-gluconate <=> D-Ribulose 5-phosphate. 6-Phospho-D-gluconate + NADP+ <=> D-Ribulose 5-phosphate + CO2 + NADPH + H+ (R01528, EC 1.1.1.44). Catalysed by 6-phosphogluconate dehydrogenase: AWN76_002250, AWN76_005350. Alternatively: 6-Phospho-D-gluconate + NAD+ <=> D-Ribulose 5-phosphate + CO2 + NADH + H+ (R10221, EC 1.1.1.343). Catalysed by 6-phosphogluconate dehydrogenase: AWN76_002250, AWN76_005350.
(4) D-Ribulose 5-phosphate <=> D-Xylulose 5-phosphate (R01529, EC 5.1.3.1). Catalysed by ribulose-phosphate 3-epimerase: AWN76_012150.
(5) From the product of step 3: D-Ribulose 5-phosphate <=> D-Ribose 5-phosphate. D-Ribose 5-phosphate <=> D-Ribulose 5-phosphate (R01056, EC 5.3.1.6). Catalysed by ribose 5-phosphate isomerase A: AWN76_016655.
(6) D-Ribose 5-phosphate + D-Xylulose 5-phosphate <=> Sedoheptulose 7-phosphate + D-Glyceraldehyde 3-phosphate. Sedoheptulose 7-phosphate + D-Glyceraldehyde 3-phosphate <=> D-Ribose 5-phosphate + D-Xylulose 5-phosphate (R01641, EC 2.2.1.1). Catalysed by transketolase: AWN76_006030.
(7) Sedoheptulose 7-phosphate + D-Glyceraldehyde 3-phosphate <=> D-Erythrose 4-phosphate + D-Fructose 6-phosphate (R08575, EC 2.2.1.2). Catalysed by transaldolase: AWN76_008995.
(8) D-Erythrose 4-phosphate + D-Xylulose 5-phosphate <=> D-Fructose 6-phosphate + D-Glyceraldehyde 3-phosphate. D-Fructose 6-phosphate + D-Glyceraldehyde 3-phosphate <=> D-Erythrose 4-phosphate + D-Xylulose 5-phosphate (R01067, EC 2.2.1.1). Catalysed by transketolase: AWN76_006030.
(9) D-Fructose 6-phosphate <=> alpha-D-Glucose 6-phosphate. alpha-D-Glucose 6-phosphate <=> D-Fructose 6-phosphate (R13199, EC 5.3.1.9). Catalysed by glucose-6-phosphate isomerase: AWN76_012860; glucose/mannose-6-phosphate isomerase: AWN76_005185.
(10) alpha-D-Glucose 6-phosphate <=> beta-D-Glucose 6-phosphate (R02739, EC 5.3.1.9). Catalysed by glucose-6-phosphate isomerase: AWN76_012860; glucose/mannose-6-phosphate isomerase: AWN76_005185.

Reaction sequence 3:
(1) Pyruvate <=> (S)-2-Acetolactate. (S)-2-Acetolactate + CO2 <=> 2 Pyruvate (R00226, EC 2.2.1.6). Catalysed by acetolactate synthase I/II/III large subunit: AWN76_007760, AWN76_012565; acetolactate synthase I/III small subunit: AWN76_007755.
(2) (S)-2-Acetolactate <=> 3-Hydroxy-3-methyl-2-oxobutanoic acid (R05071, EC 1.1.1.86). Catalysed by ketol-acid reductoisomerase: AWN76_007750.
(3) 3-Hydroxy-3-methyl-2-oxobutanoic acid => (R)-2,3-Dihydroxy-3-methylbutanoate. (R)-2,3-Dihydroxy-3-methylbutanoate + NADP+ <=> 3-Hydroxy-3-methyl-2-oxobutanoic acid + NADPH + H+ (R04440, EC 1.1.1.86). Catalysed by ketol-acid reductoisomerase: AWN76_007750.
  Alternative to steps 2-3: (S)-2-Acetolactate => (R)-2,3-Dihydroxy-3-methylbutanoate. (R)-2,3-Dihydroxy-3-methylbutanoate + NADP+ <=> (S)-2-Acetolactate + NADPH + H+ (R04439, EC 1.1.1.86). Catalysed by ketol-acid reductoisomerase: AWN76_007750.
(4) (R)-2,3-Dihydroxy-3-methylbutanoate <=> 3-Methyl-2-oxobutanoic acid. (R)-2,3-Dihydroxy-3-methylbutanoate <=> 3-Methyl-2-oxobutanoic acid + H2O (R04441, EC 4.2.1.9). Catalysed by dihydroxy-acid dehydratase: AWN76_007490.
(5) 3-Methyl-2-oxobutanoic acid <=> L-Valine. L-Valine + 2-Oxoglutarate <=> 3-Methyl-2-oxobutanoic acid + L-Glutamate (R01214, EC 2.6.1.42). Catalysed by branched-chain amino acid aminotransferase: AWN76_006980, AWN76_011105.
(6) New starting compound: 2-Oxobutanoate <=> (S)-2-Aceto-2-hydroxybutanoate. Pyruvate + 2-Oxobutanoate <=> (S)-2-Aceto-2-hydroxybutanoate + CO2 (R08648, EC 2.2.1.6). Catalysed by acetolactate synthase I/II/III large subunit: AWN76_007760, AWN76_012565; acetolactate synthase I/III small subunit: AWN76_007755.
(7) (S)-2-Aceto-2-hydroxybutanoate <=> (R)-3-Hydroxy-3-methyl-2-oxopentanoate (R05069, EC 1.1.1.86). Catalysed by ketol-acid reductoisomerase: AWN76_007750.
(8) (R)-3-Hydroxy-3-methyl-2-oxopentanoate => (R)-2,3-Dihydroxy-3-methylpentanoate. (R)-2,3-Dihydroxy-3-methylpentanoate + NADP+ <=> (R)-3-Hydroxy-3-methyl-2-oxopentanoate + NADPH + H+ (R05068, EC 1.1.1.86). Catalysed by ketol-acid reductoisomerase: AWN76_007750.
(9) (R)-2,3-Dihydroxy-3-methylpentanoate <=> (S)-3-Methyl-2-oxopentanoic acid. (R)-2,3-Dihydroxy-3-methylpentanoate <=> (S)-3-Methyl-2-oxopentanoic acid + H2O (R05070, EC 4.2.1.9). Catalysed by dihydroxy-acid dehydratase: AWN76_007490.
(10) (S)-3-Methyl-2-oxopentanoic acid <=> L-Isoleucine. L-Isoleucine + 2-Oxoglutarate <=> (S)-3-Methyl-2-oxopentanoic acid + L-Glutamate (R02199, EC 2.6.1.42). Catalysed by branched-chain amino acid aminotransferase: AWN76_006980, AWN76_011105.

Reaction sequence 4:
(1) 5-Phospho-alpha-D-ribose 1-diphosphate + L-Glutamine <=> 5-Phosphoribosylamine. 5-Phosphoribosylamine + Diphosphate + L-Glutamate <=> L-Glutamine + 5-Phospho-alpha-D-ribose 1-diphosphate + H2O (R01072, EC 2.4.2.14). Catalysed by amidophosphoribosyltransferase: AWN76_001180.
(2) 5-Phosphoribosylamine <=> 5'-Phosphoribosylglycinamide. ATP + 5-Phosphoribosylamine + Glycine <=> ADP + Orthophosphate + 5'-Phosphoribosylglycinamide (R04144, EC 6.3.4.13). Catalysed by phosphoribosylamine---glycine ligase: AWN76_003545.
(3) 5'-Phosphoribosylglycinamide <=> 5'-Phosphoribosyl-N-formylglycinamide. 10-Formyltetrahydrofolate + 5'-Phosphoribosylglycinamide <=> Tetrahydrofolate + 5'-Phosphoribosyl-N-formylglycinamide (R04325, EC 2.1.2.2). Catalysed by phosphoribosylglycinamide formyltransferase 1: AWN76_003985.
(4) 5'-Phosphoribosyl-N-formylglycinamide <=> 2-(Formamido)-N1-(5'-phosphoribosyl)acetamidine. ATP + 5'-Phosphoribosyl-N-formylglycinamide + L-Glutamine + H2O <=> ADP + Orthophosphate + 2-(Formamido)-N1-(5'-phosphoribosyl)acetamidine + L-Glutamate (R04463, EC 6.3.5.3). Catalysed by phosphoribosylformylglycinamidine synthase subunit PurS: AWN76_000390; phosphoribosylformylglycinamidine synthase subunit PurQ / glutaminase: AWN76_008560; phosphoribosylformylglycinamidine synthase subunit PurL: AWN76_011865.
(5) 2-(Formamido)-N1-(5'-phosphoribosyl)acetamidine <=> Aminoimidazole ribotide. ATP + 2-(Formamido)-N1-(5'-phosphoribosyl)acetamidine <=> ADP + Orthophosphate + Aminoimidazole ribotide (R04208, EC 6.3.3.1). Catalysed by phosphoribosylformylglycinamidine cyclo-ligase: AWN76_002700.
(6) Aminoimidazole ribotide <=> 5-Carboxyamino-1-(5-phospho-D-ribosyl)imidazole. ATP + Aminoimidazole ribotide + HCO3- <=> ADP + Orthophosphate + 5-Carboxyamino-1-(5-phospho-D-ribosyl)imidazole (R07404, EC 6.3.4.18). Catalysed by 5-(carboxyamino)imidazole ribonucleotide synthase: AWN76_000170.
(7) 5-Carboxyamino-1-(5-phospho-D-ribosyl)imidazole <=> 1-(5-Phospho-D-ribosyl)-5-amino-4-imidazolecarboxylate (R07405, EC 5.4.99.18). Catalysed by 5-(carboxyamino)imidazole ribonucleotide mutase: AWN76_000165.
(8) 1-(5-Phospho-D-ribosyl)-5-amino-4-imidazolecarboxylate <=> 1-(5'-Phosphoribosyl)-5-amino-4-(N-succinocarboxamide)-imidazole. ATP + 1-(5-Phospho-D-ribosyl)-5-amino-4-imidazolecarboxylate + L-Aspartate <=> ADP + Orthophosphate + 1-(5'-Phosphoribosyl)-5-amino-4-(N-succinocarboxamide)-imidazole (R04591, EC 6.3.2.6). Catalysed by phosphoribosylaminoimidazole-succinocarboxamide synthase: AWN76_003450.
(9) 1-(5'-Phosphoribosyl)-5-amino-4-(N-succinocarboxamide)-imidazole <=> 1-(5'-Phosphoribosyl)-5-amino-4-imidazolecarboxamide. 1-(5'-Phosphoribosyl)-5-amino-4-(N-succinocarboxamide)-imidazole <=> Fumarate + 1-(5'-Phosphoribosyl)-5-amino-4-imidazolecarboxamide (R04559, EC 4.3.2.2). Catalysed by adenylosuccinate lyase: AWN76_012205.
(10) 1-(5'-Phosphoribosyl)-5-amino-4-imidazolecarboxamide <=> 1-(5'-Phosphoribosyl)-5-formamido-4-imidazolecarboxamide. 10-Formyltetrahydrofolate + 1-(5'-Phosphoribosyl)-5-amino-4-imidazolecarboxamide <=> Tetrahydrofolate + 1-(5'-Phosphoribosyl)-5-formamido-4-imidazolecarboxamide (R04560, EC 2.1.2.3). Catalysed by phosphoribosylaminoimidazolecarboxamide formyltransferase / IMP cyclohydrolase: AWN76_003990.
(11) 1-(5'-Phosphoribosyl)-5-formamido-4-imidazolecarboxamide <=> IMP. IMP + H2O <=> 1-(5'-Phosphoribosyl)-5-formamido-4-imidazolecarboxamide (R01127, EC 3.5.4.10). Catalysed by phosphoribosylaminoimidazolecarboxamide formyltransferase / IMP cyclohydrolase: AWN76_003990.

Reaction sequence 5:
(1) alpha-D-Glucose <=> alpha-D-Glucose 6-phosphate. ATP + alpha-D-Glucose <=> ADP + alpha-D-Glucose 6-phosphate (R01786, EC 2.7.1.2). Catalysed by glucokinase: AWN76_004270. Alternatively: Polyphosphate + alpha-D-Glucose <=> Polyphosphate + alpha-D-Glucose 6-phosphate (R02189, EC 2.7.1.63). Catalysed by polyphosphate glucokinase: AWN76_017730.
(2) alpha-D-Glucose 6-phosphate <=> D-Fructose 6-phosphate. Reaction R13199 (AWN76_012860, AWN76_005185), as in step 9 of reaction sequence 2.
(3) D-Fructose 6-phosphate <=> D-Fructose 1,6-bisphosphate. ATP + D-Fructose 6-phosphate <=> ADP + D-Fructose 1,6-bisphosphate (R00756, EC 2.7.1.11). Catalysed by ATP-dependent phosphofructokinase / diphosphate-dependent phosphofructokinase: AWN76_005345, AWN76_009045, AWN76_013745.
(4) D-Fructose 1,6-bisphosphate <=> Glycerone phosphate + D-Glyceraldehyde 3-phosphate (R01068, EC 4.1.2.13). Catalysed by fructose-bisphosphate aldolase, class I: AWN76_001275.
(5) Glycerone phosphate <=> D-Glyceraldehyde 3-phosphate. D-Glyceraldehyde 3-phosphate <=> Glycerone phosphate (R01015, EC 5.3.1.1). Catalysed by triosephosphate isomerase (TIM): AWN76_000290.
(6) D-Glyceraldehyde 3-phosphate <=> 3-Phospho-D-glyceroyl phosphate. D-Glyceraldehyde 3-phosphate + Orthophosphate + NAD+ <=> 3-Phospho-D-glyceroyl phosphate + NADH + H+ (R01061, EC 1.2.1.12). Catalysed by glyceraldehyde 3-phosphate dehydrogenase (phosphorylating): AWN76_003235.
(7) 3-Phospho-D-glyceroyl phosphate <=> 3-Phospho-D-glycerate. ATP + 3-Phospho-D-glycerate <=> ADP + 3-Phospho-D-glyceroyl phosphate (R01512, EC 2.7.2.3). Catalysed by phosphoglycerate kinase: AWN76_003230.
(8) 3-Phospho-D-glycerate <=> 2-Phospho-D-glycerate. 2-Phospho-D-glycerate <=> 3-Phospho-D-glycerate (R01518, EC 5.4.2.12). Catalysed by 2,3-bisphosphoglycerate-independent phosphoglycerate mutase: AWN76_003610, AWN76_007495.
(9) 2-Phospho-D-glycerate <=> Phosphoenolpyruvate. 2-Phospho-D-glycerate <=> Phosphoenolpyruvate + H2O (R00658, EC 4.2.1.11). Catalysed by enolase 1/2/3: AWN76_004260.
(10) Phosphoenolpyruvate <=> Pyruvate. ATP + Pyruvate <=> ADP + Phosphoenolpyruvate (R00200, EC 2.7.1.40). Catalysed by pyruvate kinase: AWN76_000410.

Reaction sequence 6:
(1) ADP <=> dADP. dADP + Thioredoxin disulfide + H2O <=> Thioredoxin + ADP (R02017, EC 1.17.4.1). Catalysed by ribonucleoside-diphosphate reductase alpha chain: AWN76_002735, AWN76_013210; ribonucleoside-diphosphate reductase beta chain: AWN76_002740.
(2) dADP <=> dATP. ATP + dADP <=> ADP + dATP (R01137, EC 2.7.4.6). Catalysed by nucleoside-diphosphate kinase: AWN76_017970.
(3) New starting compound: GDP <=> dGDP. dGDP + Thioredoxin disulfide + H2O <=> GDP + Thioredoxin (R02019, EC 1.17.4.1). Catalysed by ribonucleoside-diphosphate reductase alpha chain: AWN76_002735, AWN76_013210; ribonucleoside-diphosphate reductase beta chain: AWN76_002740.
(4) dGDP <=> dGTP. ATP + dGDP <=> ADP + dGTP (R01857, EC 2.7.4.6). Catalysed by nucleoside-diphosphate kinase: AWN76_017970.
(5) New starting compound: CDP <=> dCDP. dCDP + Thioredoxin disulfide + H2O <=> Thioredoxin + CDP (R02024, EC 1.17.4.1). Catalysed by ribonucleoside-diphosphate reductase alpha chain: AWN76_002735, AWN76_013210; ribonucleoside-diphosphate reductase beta chain: AWN76_002740.
(6) dCDP <=> dCTP. ATP + dCDP <=> ADP + dCTP (R02326, EC 2.7.4.6). Catalysed by nucleoside-diphosphate kinase: AWN76_017970.
(7) New starting compound: UDP <=> dUDP. dUDP + Thioredoxin disulfide + H2O <=> Thioredoxin + UDP (R02018, EC 1.17.4.1). Catalysed by ribonucleoside-diphosphate reductase alpha chain: AWN76_002735, AWN76_013210; ribonucleoside-diphosphate reductase beta chain: AWN76_002740.
(8) dUDP <=> dUTP. ATP + dUDP <=> ADP + dUTP (R02331, EC 2.7.4.6). Catalysed by nucleoside-diphosphate kinase: AWN76_017970.

Reaction sequence 7:
(1) Oxaloacetate <=> Phosphoenolpyruvate. ATP + Oxaloacetate <=> ADP + Phosphoenolpyruvate + CO2 (R00341, EC 4.1.1.49). Catalysed by phosphoenolpyruvate carboxykinase (ATP): AWN76_002310.
(2) Phosphoenolpyruvate <=> 2-Phospho-D-glycerate. Reaction R00658 (AWN76_004260), as in step 9 of reaction sequence 5.
(3) 2-Phospho-D-glycerate <=> 3-Phospho-D-glycerate. Reaction R01518 (AWN76_003610, AWN76_007495), as in step 8 of reaction sequence 5.
(4) 3-Phospho-D-glycerate <=> 3-Phospho-D-glyceroyl phosphate. Reaction R01512 (AWN76_003230), as in step 7 of reaction sequence 5.
(5) 3-Phospho-D-glyceroyl phosphate <=> D-Glyceraldehyde 3-phosphate. Reaction R01061 (AWN76_003235), as in step 6 of reaction sequence 5.
(6) D-Glyceraldehyde 3-phosphate <=> Glycerone phosphate. Reaction R01015 (AWN76_000290), as in step 5 of reaction sequence 5.
(7) Glycerone phosphate + D-Glyceraldehyde 3-phosphate <=> D-Fructose 1,6-bisphosphate. Reaction R01068 (AWN76_001275), as in step 4 of reaction sequence 5.
(8) D-Fructose 1,6-bisphosphate <=> D-Fructose 6-phosphate. D-Fructose 1,6-bisphosphate + H2O <=> D-Fructose 6-phosphate + Orthophosphate (R00762, EC 3.1.3.11). Catalysed by fructose-1,6-bisphosphatase I: AWN76_007770.

Reaction sequence 8:
(1) Chorismate <=> Anthranilate. Chorismate + Ammonia <=> Anthranilate + Pyruvate + H2O (R00985, EC 4.1.3.27). Catalysed by anthranilate synthase component I: AWN76_006055; anthranilate synthase component II: AWN76_006070. Alternatively: Chorismate + L-Glutamine <=> Anthranilate + Pyruvate + L-Glutamate (R00986, EC 4.1.3.27). Catalysed by anthranilate synthase component I: AWN76_006055; anthranilate synthase component II: AWN76_006070.
(2) Anthranilate <=> N-(5-Phospho-D-ribosyl)anthranilate. N-(5-Phospho-D-ribosyl)anthranilate + Diphosphate <=> Anthranilate + 5-Phospho-alpha-D-ribose 1-diphosphate (R01073, EC 2.4.2.18). Catalysed by anthranilate phosphoribosyltransferase: AWN76_006075.
(3) N-(5-Phospho-D-ribosyl)anthranilate <=> 1-(2-Carboxyphenylamino)-1-deoxy-D-ribulose 5-phosphate (R03509, EC 5.3.1.24). Catalysed by phosphoribosylanthranilate isomerase: AWN76_006085.
(4) 1-(2-Carboxyphenylamino)-1-deoxy-D-ribulose 5-phosphate <=> Indoleglycerol phosphate. 1-(2-Carboxyphenylamino)-1-deoxy-D-ribulose 5-phosphate <=> Indoleglycerol phosphate + CO2 + H2O (R03508, EC 4.1.1.48). Catalysed by indole-3-glycerol phosphate synthase: AWN76_006080.
(5) Indoleglycerol phosphate <=> L-Tryptophan. L-Serine + Indoleglycerol phosphate <=> L-Tryptophan + D-Glyceraldehyde 3-phosphate + H2O (R02722, EC 4.2.1.20). Catalysed by tryptophan synthase alpha chain: AWN76_006095; tryptophan synthase beta chain: AWN76_006090; tryptophan synthase beta chain: AWN76_010845.

Reaction sequence 9 (genes listed for only part of it):
(1) Geranylgeranyl diphosphate <=> Prephytoene diphosphate. 2 Geranylgeranyl diphosphate <=> Diphosphate + Prephytoene diphosphate (R02065, EC 2.5.1.32). Catalysed by 15-cis-phytoene synthase: AWN76_002690, AWN76_003950.
(2) Prephytoene diphosphate <=> 15-cis-Phytoene. Prephytoene diphosphate <=> Diphosphate + 15-cis-Phytoene (R04218, EC 2.5.1.32). Catalysed by 15-cis-phytoene synthase: AWN76_002690, AWN76_003950.
(3) 15-cis-Phytoene <=> 15,9'-dicis-Phytofluene. Reaction R09653. No gene is listed for this step.
(4) 15,9'-dicis-Phytofluene <=> 9,15,9'-tricis-zeta-Carotene. Reaction R09654. No gene is listed for this step.
(5) 9,15,9'-tricis-zeta-Carotene <=> 9,9'-dicis-zeta-Carotene. Reaction R09655. No gene is listed for this step.
(6) 9,9'-dicis-zeta-Carotene <=> 7,9,9'-tricis-Neurosporene. Reaction R09656. No gene is listed for this step.
(7) 7,9,9'-tricis-Neurosporene <=> 7,9,7',9'-tetracis-Lycopene. Reaction R09658. No gene is listed for this step.
(8) 7,9,7',9'-tetracis-Lycopene <=> Lycopene. Reaction R07512. No gene is listed for this step.
(9) From the product of step 2: 15-cis-Phytoene <=> all-trans-Phytofluene. 15-cis-Phytoene + Acceptor <=> all-trans-Phytofluene + Reduced acceptor (R09692, EC 1.3.99.28, 1.3.99.29, 1.3.99.31). Catalysed by phytoene desaturase: AWN76_007545.
(10) all-trans-Phytofluene <=> all-trans-zeta-Carotene. all-trans-Phytofluene + Acceptor <=> all-trans-zeta-Carotene + Reduced acceptor (R04787, EC 1.3.99.28, 1.3.99.29, 1.3.99.31). Catalysed by phytoene desaturase: AWN76_007545.
(11) all-trans-zeta-Carotene <=> all-trans-Neurosporene. all-trans-zeta-Carotene + Reduced acceptor + Oxygen <=> all-trans-Neurosporene + 2 H2O + Acceptor (R04798, EC 1.3.99.26, 1.3.99.28, 1.3.99.31). Catalysed by phytoene desaturase: AWN76_007545.
(12) all-trans-Neurosporene <=> Lycopene. all-trans-Neurosporene + Reduced acceptor + Oxygen <=> Lycopene + Acceptor + 2 H2O (R04800, EC 1.3.99.26, 1.3.99.31). Catalysed by phytoene desaturase: AWN76_007545.

Reaction sequence 10:
(1) D-Glucose 1-phosphate <=> ADP-glucose. ATP + D-Glucose 1-phosphate <=> Diphosphate + ADP-glucose (R00948, EC 2.7.7.27). Catalysed by glucose-1-phosphate adenylyltransferase: AWN76_002550.
(2) ADP-glucose <=> Amylose. ADP-glucose + Amylose <=> ADP + Amylose (R02421, EC 2.4.1.21). Catalysed by starch synthase: AWN76_004240.
(3) Amylose <=> Starch (R02110, EC 2.4.1.18). Catalysed by 1,4-alpha-glucan branching enzyme: AWN76_001025.
(4) Starch <=> Maltodextrin. Starch + n H2O <=> (n+1) Maltodextrin (R11261, EC 3.2.1.68). Catalysed by isoamylase: AWN76_001040.
(5) Maltodextrin <=> 1-alpha-D-[(1->4)-alpha-D-Glucosyl](n-1)-alpha-D-glucopyranoside (R01824, EC 5.4.99.15). Catalysed by (1->4)-alpha-D-glucan 1-alpha-D-glucosylmutase: AWN76_001045.
(6) 1-alpha-D-[(1->4)-alpha-D-Glucosyl](n-1)-alpha-D-glucopyranoside <=> alpha,alpha-Trehalose. 1-alpha-D-[(1->4)-alpha-D-Glucosyl](n-1)-alpha-D-glucopyranoside + H2O <=> alpha,alpha-Trehalose + Maltodextrin (R11256, EC 3.2.1.141). Catalysed by maltooligosyltrehalose trehalohydrolase: AWN76_001145.

Reaction sequence 11:
(1) UDP <=> dUDP. Reaction R02018 (AWN76_002735, AWN76_013210, AWN76_002740), as in step 7 of reaction sequence 6.
(2) dUDP <=> dUTP. Reaction R02331 (AWN76_017970), as in step 8 of reaction sequence 6.
(3) dUTP <=> dUMP. dUTP + H2O <=> dUMP + Diphosphate (R02100, EC 3.6.1.23). Catalysed by dUTP diphosphatase: AWN76_016060.
(4) dUMP <=> dTMP. dUMP + 5,10-Methylenetetrahydrofolate <=> Dihydrofolate + dTMP (R02101, EC 2.1.1.45). Catalysed by thymidylate synthase: AWN76_010515.
(5) dTMP <=> dTDP. ATP + dTMP <=> ADP + dTDP (R02094, EC 2.7.4.9). Catalysed by dTMP kinase: AWN76_011935.
(6) dTDP <=> dTTP. ATP + dTDP <=> ADP + dTTP (R02093, EC 2.7.4.6). Catalysed by nucleoside-diphosphate kinase: AWN76_017970.

Reaction sequence 12:
(1) IMP <=> Xanthosine 5'-phosphate. IMP + NAD+ + H2O <=> Xanthosine 5'-phosphate + NADH + H+ (R01130, EC 1.1.1.205). Catalysed by IMP dehydrogenase: AWN76_003375.
(2) Xanthosine 5'-phosphate <=> GMP. ATP + Xanthosine 5'-phosphate + Ammonia <=> AMP + Diphosphate + GMP (R01230, EC 6.3.5.2). Catalysed by GMP synthase (glutamine-hydrolysing): AWN76_005270, AWN76_007660. Alternatively: ATP + Xanthosine 5'-phosphate + L-Glutamine + H2O <=> AMP + Diphosphate + GMP + L-Glutamate (R01231, EC 6.3.5.2). Catalysed by GMP synthase (glutamine-hydrolysing): AWN76_005270, AWN76_007660.
(3) GMP <=> GDP. ATP + GMP <=> ADP + GDP (R00332, EC 2.7.4.8). Catalysed by guanylate kinase: AWN76_012145.
(4) GDP <=> GTP. ATP + GDP <=> ADP + GTP (R00330, EC 2.7.4.6). Catalysed by nucleoside-diphosphate kinase: AWN76_017970.

Reaction sequence 13:
(1) UMP <=> UDP. ATP + UMP <=> ADP + UDP (R00158, EC 2.7.4.22). Catalysed by uridylate kinase: AWN76_013585.
(2) UDP <=> UTP. ATP + UDP <=> ADP + UTP (R00156, EC 2.7.4.6). Catalysed by nucleoside-diphosphate kinase: AWN76_017970.
(3) UTP <=> CTP. ATP + UTP + Ammonia <=> ADP + Orthophosphate + CTP (R00571, EC 6.3.4.2). Catalysed by CTP synthase: AWN76_011605. Alternatively: ATP + UTP + L-Glutamine + H2O <=> ADP + Orthophosphate + CTP + L-Glutamate (R00573, EC 6.3.4.2). Catalysed by CTP synthase: AWN76_011605.
(4) CTP <=> CDP. ATP + CDP <=> ADP + CTP (R00570, EC 2.7.4.6). Catalysed by nucleoside-diphosphate kinase: AWN76_017970.

Reaction sequence 14:
(1) UDP-N-acetyl-alpha-D-glucosamine <=> UDP-N-acetyl-2-amino-2-deoxy-D-glucuronate. UDP-N-acetyl-alpha-D-glucosamine + 2 NAD+ + H2O <=> UDP-N-acetyl-2-amino-2-deoxy-D-glucuronate + 2 NADH + 2 H+ (R00421, EC 1.1.1.136). Catalysed by UDP-N-acetyl-D-glucosamine dehydrogenase: AWN76_015730.
(2) UDP-N-acetyl-2-amino-2-deoxy-D-glucuronate <=> UDP-2-acetamido-2-deoxy-alpha-D-ribo-hex-3-uluronate. UDP-N-acetyl-2-amino-2-deoxy-D-glucuronate + NAD+ <=> UDP-2-acetamido-2-deoxy-alpha-D-ribo-hex-3-uluronate + NADH + H+ (R10140, EC 1.1.1.335). Catalysed by UDP-N-acetyl-2-amino-2-deoxyglucuronate dehydrogenase: AWN76_001865.
(3) UDP-2-acetamido-2-deoxy-alpha-D-ribo-hex-3-uluronate <=> UDP-2-acetamido-3-amino-2,3-dideoxy-alpha-D-glucuronate. UDP-2-acetamido-2-deoxy-alpha-D-ribo-hex-3-uluronate + L-Glutamate <=> UDP-2-acetamido-3-amino-2,3-dideoxy-alpha-D-glucuronate + 2-Oxoglutarate (R10141, EC 2.6.1.98). Catalysed by UDP-2-acetamido-2-deoxy-ribo-hexuluronate aminotransferase: AWN76_017880.
(4) UDP-2-acetamido-3-amino-2,3-dideoxy-alpha-D-glucuronate <=> UDP-2,3-diacetamido-2,3-dideoxy-alpha-D-glucuronate. Acetyl-CoA + UDP-2-acetamido-3-amino-2,3-dideoxy-alpha-D-glucuronate <=> CoA + UDP-2,3-diacetamido-2,3-dideoxy-alpha-D-glucuronate (R10100, EC 2.3.1.201). Catalysed by UDP-2-acetamido-3-amino-2,3-dideoxy-glucuronate N-acetyltransferase: AWN76_017885.
(5) UDP-2,3-diacetamido-2,3-dideoxy-alpha-D-glucuronate <=> UDP-2,3-diacetamido-2,3-dideoxy-alpha-D-mannuronate (R09600, EC 5.1.3.23). Catalysed by UDP-GlcNAc3NAcA epimerase: AWN76_007345.

Reaction sequence 15:
(1) D-Fructose 6-phosphate <=> D-Mannose 6-phosphate. D-Mannose 6-phosphate <=> D-Fructose 6-phosphate (R00772, EC 5.3.1.8). Catalysed by glucose/mannose-6-phosphate isomerase: AWN76_005185.
(2) D-Mannose 6-phosphate <=> D-Mannose 1-phosphate (R01818, EC 5.4.2.8). Catalysed by phosphomannomutase: AWN76_000745.
(3) D-Mannose 1-phosphate <=> GDP-mannose. GTP + D-Mannose 1-phosphate <=> Diphosphate + GDP-mannose (R00885, EC 2.7.7.13). Catalysed by mannose-1-phosphate guanylyltransferase: AWN76_009320.
(4) GDP-mannose <=> GDP-4-dehydro-6-deoxy-D-mannose. GDP-mannose <=> GDP-4-dehydro-6-deoxy-D-mannose + H2O (R00888, EC 4.2.1.47). Catalysed by GDPmannose 4,6-dehydratase: AWN76_009225.
(5) GDP-4-dehydro-6-deoxy-D-mannose <=> GDP-4-amino-4,6-dideoxy-alpha-D-mannose. GDP-4-amino-4,6-dideoxy-alpha-D-mannose + 2-Oxoglutarate <=> GDP-4-dehydro-6-deoxy-D-mannose + L-Glutamate (R10460, EC 2.6.1.102). Catalysed by perosamine synthetase: AWN76_009235.

Reaction sequence 16:
(1) IMP <=> N6-(1,2-Dicarboxyethyl)-AMP. GTP + IMP + L-Aspartate <=> GDP + Orthophosphate + N6-(1,2-Dicarboxyethyl)-AMP (R01135, EC 6.3.4.4). Catalysed by adenylosuccinate synthase: AWN76_006825.
(2) N6-(1,2-Dicarboxyethyl)-AMP <=> AMP. N6-(1,2-Dicarboxyethyl)-AMP <=> Fumarate + AMP (R01083, EC 4.3.2.2). Catalysed by adenylosuccinate lyase: AWN76_012205.
(3) AMP <=> ADP. ATP + AMP <=> 2 ADP (R00127, EC 2.7.4.3). Catalysed by adenylate kinase: AWN76_005205, AWN76_006180.
(4) ADP <=> ATP. ATP + NDP <=> ADP + Nucleoside triphosphate (R00331, EC 2.7.4.6). Catalysed by nucleoside-diphosphate kinase: AWN76_017970.

Reaction sequence 17:
(1) alpha-D-Glucose <=> alpha-D-Glucose 6-phosphate. Reaction R01786 (AWN76_004270), as in step 1 of reaction sequence 5. Alternatively: Reaction R02189 (AWN76_017730), as in step 1 of reaction sequence 5.
(2) alpha-D-Glucose 6-phosphate <=> D-Glucose 1-phosphate. D-Glucose 1-phosphate <=> alpha-D-Glucose 6-phosphate (R00959, EC 5.4.2.2). Catalysed by phosphoglucomutase: AWN76_018330.
(3) D-Glucose 1-phosphate <=> UDP-glucose. UTP + D-Glucose 1-phosphate <=> Diphosphate + UDP-glucose (R00289, EC 2.7.7.9). Catalysed by UTP--glucose-1-phosphate uridylyltransferase: AWN76_008970.

Reaction sequence 18:
(1) Glycine + Lipoylprotein <=> [Protein]-S8-aminomethyldihydrolipoyllysine + CO2 (R03425, EC 1.4.4.2). Catalysed by glycine cleavage system P protein (glycine dehydrogenase): AWN76_014285.
(2) [Protein]-S8-aminomethyldihydrolipoyllysine + Tetrahydrofolate <=> Dihydrolipoylprotein + 5,10-Methylenetetrahydrofolate + Ammonia (R04125, EC 2.1.2.10). Catalysed by glycine cleavage system T protein (aminomethyltransferase): AWN76_000185.
(3) Dihydrolipoylprotein <=> Lipoylprotein. Dihydrolipoylprotein + NAD+ <=> Lipoylprotein + NADH + H+ (R03815, EC 1.8.1.4). Catalysed by dihydrolipoyl dehydrogenase: AWN76_004595.
(4) From the substrate of step 2: Glycine + Tetrahydrofolate <=> Ammonia + 5,10-Methylenetetrahydrofolate. Glycine + Tetrahydrofolate + NAD+ <=> 5,10-Methylenetetrahydrofolate + Ammonia + CO2 + NADH + H+ (R01221, EC 1.4.1.27). Catalysed by glycine cleavage system P protein (glycine dehydrogenase): AWN76_014285; dihydrolipoyl dehydrogenase: AWN76_004595; glycine cleavage system T protein (aminomethyltransferase): AWN76_000185; glycine cleavage system H protein: AWN76_007665.

Reaction sequence 19:
(1) 3-Methyl-2-oxobutanoic acid + Acetyl-CoA <=> alpha-Isopropylmalate. alpha-Isopropylmalate + CoA <=> Acetyl-CoA + 3-Methyl-2-oxobutanoic acid + H2O (R01213, EC 2.3.3.13). Catalysed by 2-isopropylmalate synthase: AWN76_007725, AWN76_007740.
(2) alpha-Isopropylmalate => (2R,3S)-3-Isopropylmalate. alpha-Isopropylmalate <=> 2-Isopropylmaleate + H2O (R03968, EC 4.2.1.33). Catalysed by 3-isopropylmalate/(R)-2-methylmalate dehydratase large subunit: AWN76_007735; 3-isopropylmalate/(R)-2-methylmalate dehydratase small subunit: AWN76_007730. Then: (2R,3S)-3-Isopropylmalate <=> 2-Isopropylmaleate + H2O (R04001, EC 4.2.1.33). Catalysed by 3-isopropylmalate/(R)-2-methylmalate dehydratase large subunit: AWN76_007735; 3-isopropylmalate/(R)-2-methylmalate dehydratase small subunit: AWN76_007730.
(3) (2R,3S)-3-Isopropylmalate <=> 4-Methyl-2-oxopentanoate. (2R,3S)-3-Isopropylmalate + NAD+ <=> (2S)-2-Isopropyl-3-oxosuccinate + NADH + H+ (R04426, EC 1.1.1.85). Catalysed by 3-isopropylmalate dehydrogenase: AWN76_007745. Then: 4-Methyl-2-oxopentanoate + CO2 <=> (2S)-2-Isopropyl-3-oxosuccinate (R01652). Non-enzymatic.

Reaction sequence 20 (genes listed for only part of it):
(1) Acetyl-CoA <=> Malonyl-CoA. ATP + Acetyl-CoA + HCO3- <=> ADP + Orthophosphate + Malonyl-CoA (R00742, EC 6.4.1.2). Catalysed by acetyl-CoA carboxylase, biotin carboxylase subunit: AWN76_007670; acetyl-CoA carboxylase carboxyl transferase subunit alpha: AWN76_010475; acetyl-CoA carboxylase carboxyl transferase subunit beta: AWN76_005090; acetyl-CoA carboxylase biotin carboxyl carrier protein: AWN76_007675.
(2) Malonyl-CoA <=> Malonyl-[acyl-carrier protein]. Malonyl-CoA + Acyl-carrier protein <=> CoA + Malonyl-[acyl-carrier protein] (R01626, EC 2.3.1.39). Catalysed by [acyl-carrier-protein] S-malonyltransferase: AWN76_013520.
(3) From the substrate of step 1: Acetyl-CoA <=> Acetyl-[acyl-carrier protein]. Reaction R01624. No gene is listed for this step.
(4) Acetyl-[acyl-carrier protein] + Malonyl-[acyl-carrier protein] <=> Acetoacetyl-[acp]. Acetyl-[acyl-carrier protein] + Malonyl-[acyl-carrier protein] <=> Acetoacetyl-[acp] + CO2 + Acyl-carrier protein (R04355, EC 2.3.1.179). Catalysed by 3-oxoacyl-[acyl-carrier-protein] synthase II: AWN76_011480.
  Alternative to steps 3-4: Acetyl-CoA + Malonyl-[acyl-carrier protein] <=> Acetoacetyl-[acp]. Acetyl-CoA + Malonyl-[acyl-carrier protein] <=> Acetoacetyl-[acp] + CoA + CO2 (R10707, EC 2.3.1.180). Catalysed by 3-oxoacyl-[acyl-carrier-protein] synthase III: AWN76_013525.

The pathway described above: Metabolic pathways - Rhodothermaceae bacterium RA
KEGG pathway rbar01100
Class: Pathway map
